ER (cumbof/muODE): N-acetyl-D-galactosamine degradation
Organism: an organism or community that the file does not name
3 reactions and 3 genes.

1. N-Acetyl-D-glucosamine-6-phosphate amidohydrolase, EC 3.5.1.25
   H2O + N-Acetyl-D-glucosamine 6-phosphate -> Acetate + D-Glucosamine phosphate  (cytosol)
   Genes: CP001107_1_2595

2. N-Acetyl-D-galactosamine 6-phosphate amidohydrolase, EC 3.5.1.25
   H2O + N-Acetyl-D-galactosamine 6-phosphate <-> Acetate + D-Galactosamine 6-phosphate  (cytosol)
   Genes: CP001107_1_2595

3. ATP:D-tagatose-6-phosphate 1-phosphotransferase, EC 2.7.1.11
   ATP + D-Tagatose 6-phosphate -> H+ + ADP + D-Tagatose 1,6-biphosphate  (cytosol)
   Genes: CP001107_1_289 or CP001107_1_914